Path2Models BMID000000141810: Ubiquinone and other terpenoid-quinone biosynthesis
Organism: Vesicomyosocius okutanii subsp. Calyptogena okutanii (strain HA)
17 reactions and 12 genes.
The model assigns no subsystems; reactions are grouped by the KEGG pathway of their KEGG reaction, so a group may be only a fragment of its pathway. Arrows are two-way because the pipeline did not curate directions.

1. S-adenosyl-L-methionine:3-polyprenylcatechol 1-O-methyltransferase (MNXR18371_i), EC 2.1.1.222
   H(+) + S-adenosyl-L-homocysteine + 2-Polyprenyl-6-methoxyphenol <-> S-adenosyl-L-methionine + 2-Polyprenyl-6-hydroxyphenol  (intracellular)
   Genes: COSY_0561

2. 2-polyprenylphenol,NADPH:oxygen oxidoreductase (6-hydroxylating) (MNXR18370_i)
   H2O + NADP(+) + 2-Polyprenyl-6-hydroxyphenol <-> H(+) + dioxygen + 2-Polyprenylphenol + NADPH  (intracellular)
   Genes: COSY_0965

3. R04987 (MNXR15867_i), EC 1.14.13.-
   3-(all-trans-octaprenyl)benzene-1,2-diol + H2O + NADP(+) <-> H(+) + 2-octaprenylphenol + dioxygen + NADPH  (intracellular)
   Genes: COSY_0965 or MetaCyc_GHZZ_965_MONOMER

4. 3-octaprenyl-4-hydroxybenzoate carboxy-lyase (MNXR3978_i), EC 4.1.1.-
   H(+) + 4-hydroxy-3-octaprenylbenzoate <-> CO(2) + 2-octaprenylphenol  (intracellular)

5. R08775 (MNXR60918_i), EC 1.14.13.-
   H2O + NADP(+) + 2-Polyprenyl-3-methyl-5-hydroxy-6-methoxy-1,4-benzoquinone <-> H(+) + dioxygen + NADPH + 2-Polyprenyl-3-methyl-6-methoxy-1,4-benzoquinone  (intracellular)
   Genes: COSY_0872

6. R08774 (MNXR60917_i), EC 2.1.1.201
   S-adenosyl-L-homocysteine + 2-Polyprenyl-3-methyl-6-methoxy-1,4-benzoquinone <-> S-adenosyl-L-methionine + 2-Polyprenyl-6-methoxy-1,4-benzoquinone  (intracellular)
   Genes: COSY_0963

7. S-adenosyl-L-methionine:3-(all-trans-octaprenyl)benzene-1,2-diol 2-O-methyltransferase (MNXR3953_i), EC 2.1.1.222, 2.1.1.64
   H(+) + 2-methoxy-6-(all-trans-octaprenyl)phenol + S-adenosyl-L-homocysteine <-> S-adenosyl-L-methionine + 3-(all-trans-octaprenyl)benzene-1,2-diol  (intracellular)
   Genes: COSY_0561 or MetaCyc_GHZZ_560_MONOMER

8. R08781 (MNXR60921_i), EC 2.1.1.114, 2.1.1.64
   S-adenosyl-L-homocysteine + Ubiquinone <-> S-adenosyl-L-methionine + 2-Polyprenyl-3-methyl-5-hydroxy-6-methoxy-1,4-benzoquinone  (intracellular)
   Genes: COSY_0561

9. R05614 (MNXR59897_i), EC 2.1.1.64
   H(+) + S-adenosyl-L-homocysteine + Ubiquinone-8 <-> S-adenosyl-L-methionine + 5-hydroxy-6-methoxy-3-methyl-2-octaprenyl-1,4-benzoquinone  (intracellular)
   Genes: COSY_0561

10. 2-Octaprenyl-3-methyl-6-methoxy-1,4-benzoquinone ,NADPH2:oxygen oxidoreductase (MNXR60025_i), EC 1.14.13.-
   H2O + NADP(+) + 5-hydroxy-6-methoxy-3-methyl-2-octaprenyl-1,4-benzoquinone <-> H(+) + dioxygen + NADPH + 2-Octaprenyl-3-methyl-6-methoxy-1,4-benzoquinone  (intracellular)
   Genes: COSY_0872

11. methyltransferase (MNXR56039_i), EC 2.1.1.163, 2.1.1.201
   H(+) + S-adenosyl-L-homocysteine + 2-Octaprenyl-3-methyl-6-methoxy-1,4-benzoquinone <-> S-adenosyl-L-methionine + 6-methoxy-2-octaprenyl-1,4-benzoquinone  (intracellular)
   Genes: COSY_0963

12. R06859 (MNXR60302_i), EC 2.1.1.163
   H(+) + Phylloquinone + S-adenosyl-L-homocysteine <-> S-adenosyl-L-methionine + demethylphylloquinone  (intracellular)
   Genes: COSY_0963

13. S-adenosyl-L-methione:demethylmenaquinone methyltransferase (MNXR59755_i), EC 2.1.1.163
   H(+) + S-adenosyl-L-homocysteine + Menaquinone <-> S-adenosyl-L-methionine + 2-Demethylmenaquinone  (intracellular)
   Genes: COSY_0963

14. L-tyrosine:2-oxoglutarate aminotransferase (MNXR32524_i), EC 2.6.1.1, 2.6.1.5, 2.6.1.57, 2.6.1.9
   2-oxoglutarate + L-tyrosine zwitterion <-> 3-(4-hydroxyphenyl)pyruvate + L-glutamate  (intracellular)
   Genes: COSY_0396 or COSY_0853

15. chorismate pyruvate-lyase (4-hydroxybenzoate-forming) (MNXR1161_i), EC 4.1.3.40
   4-hydroxybenzoate + pyruvate <-> chorismate(2-)  (intracellular)
   Genes: COSY_0836 or MetaCyc_GHZZ_835_MONOMER

16. Polyisopentenylpyrolinate:4-hydroxybenzoate nonaprenyltransferase (MNXR59756_i), EC 2.5.1.-, 2.5.1.39
   H(+) + diphosphate(3-) + 4-Hydroxy-3-polyprenylbenzoate <-> 4-hydroxybenzoate + all-trans-Polyprenyl diphosphate  (intracellular)
   Genes: COSY_0079

17. all-trans-octaprenyl-diphosphate:4-hydroxybenzoate 3-octaprenyltransferase (MNXR55621_i), EC 2.5.1.-, 2.5.1.39
   4-hydroxybenzoate + all-trans-Octaprenyl diphosphate <-> diphosphate(3-) + 4-hydroxy-3-octaprenylbenzoate  (intracellular)
   Genes: COSY_0079 or MetaCyc_GHZZ_80_MONOMER

Genes: COSY_0561, MetaCyc_GHZZ_560_MONOMER, COSY_0965, MetaCyc_GHZZ_965_MONOMER, COSY_0836, MetaCyc_GHZZ_835_MONOMER, COSY_0079, MetaCyc_GHZZ_80_MONOMER, COSY_0963, COSY_0872, COSY_0396, COSY_0853